AGORA2 Acinetobacter baumannii AB TG19617: Pentose phosphate pathway
Organism: Acinetobacter baumannii AB TG19617
16 reactions and 13 genes.

1. Deoxyribokinase, EC 2.7.1.15
   ATP + 2-deoxy-D-ribose → 2-deoxy-D-ribose 5-phosphate(2-) + ADP + H+  (cytosol)
   Genes: B770_RS0102300

2. Sedoheptulose 1,7-bisphosphate D-glyceraldehyde-3-phosphate-lyase, EC 4.1.2.13
   Sedoheptulose 1,7-bisphosphate ⇌ Dihydroxyacetone phosphate + D-Erythrose 4-phosphate  (cytosol)
   Genes: B770_RS0100510

3. Transaldolase, EC 2.2.1.2
   Glyceraldehyde 3-phosphate + Sedoheptulose 7-phosphate ⇌ D-Erythrose 4-phosphate + D-Fructose 6-phosphate  (cytosol)
   Genes: 1221273.3.672_41.peg

4. Transketolase, EC 2.2.1.1
   D-Erythrose 4-phosphate + D-xylulose 5-phosphate(2-) ⇌ D-Fructose 6-phosphate + Glyceraldehyde 3-phosphate  (cytosol)
   Genes: 1221273.3.3541_43.peg or 1221273.3.3542_44.peg or 1221273.3.72_42.peg

5. 2-dehydro-3-deoxy-D-gluconate-6-phosphate, EC 4.1.2.14
   2-Dehydro-3-deoxy-D-gluconate 6-phosphate ⇌ Glyceraldehyde 3-phosphate + Pyruvate  (cytosol)
   Genes: 1221273.3.2135_1.peg

6. Transketolase, EC 2.2.1.1
   alpha-D-Ribose 5-phosphate + D-xylulose 5-phosphate(2-) ⇌ Glyceraldehyde 3-phosphate + Sedoheptulose 7-phosphate  (cytosol)
   Genes: 1221273.3.3541_43.peg or 1221273.3.3542_44.peg or 1221273.3.72_42.peg

7. Glucose dehydrogenase (ubiquinone-8 as acceptor), periplasmatic
   D-glucose [periplasm] + H2O [periplasm] + Ubiquinone-8 [cytosol] → D-gluconate [periplasm] + H+ [periplasm] + Ubiquinol-8 [cytosol]

8. gluconokinase, EC 2.7.1.12
   ATP + D-gluconate → 6-Phospho-D-gluconate + ADP + H+  (cytosol)
   Genes: B770_RS0110915

9. 6-phosphogluconate dehydratase, EC 4.2.1.12
   6-Phospho-D-gluconate → 2-Dehydro-3-deoxy-D-gluconate 6-phosphate + H2O  (cytosol)
   Genes: 1221273.3.2134_2.peg

10. beta-D-Glucose:quinone 1-oxoreductase (menaquinone)
   beta D-glucose + Menaquinone 8 ⇌ Gluconolactone + Menaquinol 8  (cytosol)
   Genes: 1221273.3.3326_17.peg

11. beta-D-Glucose:quinone 1-oxoreductase (ubiquinone), irreversible
   beta D-glucose + Ubiquinone-8 → Gluconolactone + Ubiquinol-8  (cytosol)
   Genes: 1221273.3.3326_17.peg

12. Phosphopentomutase, EC 5.4.2.-, 5.4.2.2, 5.4.2.7
   alpha-D-Ribose 1-phosphate ⇌ alpha-D-Ribose 5-phosphate  (cytosol)

13. Phosphoribosylpyrophosphate Synthetase, EC 2.7.6.1
   ATP + alpha-D-Ribose 5-phosphate ⇌ AMP + H+ + 5-Phospho-alpha-D-ribose 1-diphosphate  (cytosol)
   Genes: B770_RS0113340

14. Ribose-5-Phosphate Isomerase, EC 5.3.1.6
   alpha-D-Ribose 5-phosphate ⇌ D-ribulose 5-phosphate(2-)  (cytosol)
   Genes: 1221273.3.449_39.peg

15. Ribulose 5-Phosphate 3-Epimerase, EC 5.1.3.1
   D-ribulose 5-phosphate(2-) ⇌ D-xylulose 5-phosphate(2-)  (cytosol)
   Genes: B770_RS0113990

16. Ribokinase, EC 2.7.1.15
   ATP + D-ribose → ADP + H+ + alpha-D-Ribose 5-phosphate  (cytosol)
   Genes: B770_RS0102300